BiGGr 562_58371: Oxidative Phosphorylation
Organism: Escherichia coli (genome 562.58371)
49 reactions and 94 genes.
The model file names no subsystems; reactions are grouped by the subsystem or pathway that their identifiers have in BiGG, VMH, KEGG or MetaCyc, so a group may be only a fragment of its pathway.

reaction | equation | compartment | EC | gene rule | PMID
glycerol-3-phosphate dehydrogenase (ubiquinone-8) | sn-glycerol 3-phosphate(2-) + ubiquinone-8 -> glycerone phosphate(2-) + ubiquinol-8 | cytosol | - | (EBJKCNLA_00538 and EBJKCNLA_00539 and EBJKCNLA_00540) or EBJKCNLA_04229 | -
gamma-butyrobetainyl-CoA: carnitine CoA transferase | gamma-butyrobetainyl-CoA(3-) + (R)-carnitine <-> (R)-carnitinyl-CoA(3-) + 4-(trimethylammonio)butanoate | cytosol | 2.8.3.21 | EBJKCNLA_02990 | -
crotonobetainyl-CoA: carnitine CoA transferase | (R)-carnitine + (E)-4-(trimethylammonio)but-2-enoyl-CoA(3-) <-> (R)-carnitinyl-CoA(3-) + (E)-4-(trimethylammonio)but-2-enoate | cytosol | 2.8.3.21 | EBJKCNLA_02990 | -
Carnityl-CoA dehydratse | (R)-carnitinyl-CoA(3-) <-> (E)-4-(trimethylammonio)but-2-enoyl-CoA(3-) + water | cytosol | 4.2.1.149 | EBJKCNLA_02992 | -
carnitine-CoA racemase | (R)-carnitinyl-CoA(3-) <-> (S)-carnitinyl-CoA(3-) | cytosol | 5.1.1 | EBJKCNLA_02992 | -
Crotonobetaine-CoA Ligase | ATP(4-) + coenzyme A(4-) + (E)-4-(trimethylammonio)but-2-enoate -> ADP(3-) + (E)-4-(trimethylammonio)but-2-enoyl-CoA(3-) + hydrogenphosphate | cytosol | - | EBJKCNLA_02991 | -
ATP synthase (four protons for one ATP) (periplasm) | ADP(3-) [cytosol] + 4 hydron [periplasm] + hydrogenphosphate [cytosol] <-> ATP(4-) [cytosol] + water [cytosol] + 3 hydron [cytosol] | several | 3.6.3.14 | (EBJKCNLA_03840 and EBJKCNLA_03848 and EBJKCNLA_03846 and EBJKCNLA_03844 and EBJKCNLA_03845 and EBJKCNLA_03847 and EBJKCNLA_03841 and EBJKCNLA_03843 and EBJKCNLA_03842) or (EBJKCNLA_03848 and EBJKCNLA_03846 and EBJKCNLA_03844 and EBJKCNLA_03845 and EBJKCNLA_03847 and EBJKCNLA_03841 and EBJKCNLA_03843 and EBJKCNLA_03842) | -
polyphosphate kinase | ATP(4-) + diphosphate(3-) -> ADP(3-) + triphosphate(4-) | cytosol | - | EBJKCNLA_00288 | -
polyphosphate kinase | ATP(4-) + hydrogenphosphate -> ADP(3-) + diphosphate(3-) | cytosol | - | EBJKCNLA_00288 | -
D-Carnitine-CoA Ligase | ATP(4-) + coenzyme A(4-) + (S)-carnitine -> ADP(3-) + (S)-carnitinyl-CoA(3-) + hydrogenphosphate | cytosol | - | EBJKCNLA_02991 | -
Carnitine-CoA Ligase | ATP(4-) + coenzyme A(4-) + (R)-carnitine -> ADP(3-) + (R)-carnitinyl-CoA(3-) + hydrogenphosphate | cytosol | - | EBJKCNLA_02989 | -
NADH dehydrogenase (demethylmenaquinone-8 & 0 protons) | 2-demethylmenaquinone-8 + hydron + NADH(2-) -> 2-demethylmenaquinol-8 + NAD(1-) | cytosol | - | EBJKCNLA_01851 or EBJKCNLA_02024 or EBJKCNLA_02981 or EBJKCNLA_03862 | -
Trimethylamine N-oxide reductase (demethylmenaquinol 8) | 2-demethylmenaquinol-8 + hydron + trimethylamine N-oxide -> 2-demethylmenaquinone-8 + water + trimethylammonium | cytosol | - | EBJKCNLA_02126 and EBJKCNLA_02125 and EBJKCNLA_02127 | -
glycerol-3-phosphate dehydrogenase (demethylmenaquinone-8) | 2-demethylmenaquinone-8 + sn-glycerol 3-phosphate(2-) -> 2-demethylmenaquinol-8 + glycerone phosphate(2-) | cytosol | 1.1.99.5 | EBJKCNLA_00538 and EBJKCNLA_00539 and EBJKCNLA_00540 | -
Dimethyl sulfoxide reductase (Demethylmenaquinol 8) | 2-demethylmenaquinol-8 + dimethyl sulfoxide -> 2-demethylmenaquinone-8 + dimethyl sulfide + water | cytosol | - | EBJKCNLA_02126 and EBJKCNLA_02125 and EBJKCNLA_02127 | -
NADPH Quinone Reductase (2-Demethylmenaquinone-8) | 2-demethylmenaquinone-8 + hydron + NADPH(4-) -> 2-demethylmenaquinol-8 + NADP(3-) | cytosol | - | EBJKCNLA_04595 | -
Trimethylamine N-oxide reductase (demethylmenaquinol 8) (periplasm) | 2-demethylmenaquinol-8 [cytosol] + hydron [periplasm] + trimethylamine N-oxide [periplasm] -> 2-demethylmenaquinone-8 [cytosol] + water [periplasm] + trimethylammonium [periplasm] | several | - | (EBJKCNLA_02033 and EBJKCNLA_02034) or (EBJKCNLA_00979 and EBJKCNLA_00978) | -
Hydrogenase (Demethylmenaquinone-8: 2 protons) (periplasm) | 2-demethylmenaquinone-8 [cytosol] + dihydrogen [cytosol] + 2 hydron [cytosol] -> 2-demethylmenaquinol-8 [cytosol] + 2 hydron [periplasm] | several | 1.18.99.1 | (EBJKCNLA_02049 and EBJKCNLA_02048 and EBJKCNLA_02050) or (EBJKCNLA_04627 and EBJKCNLA_04624 and EBJKCNLA_04625 and EBJKCNLA_04626) | -
Dimethyl sulfoxide reductase (Demethylmenaquinol 8) (periplasm) | 2-demethylmenaquinol-8 [cytosol] + dimethyl sulfoxide [periplasm] -> 2-demethylmenaquinone-8 [cytosol] + dimethyl sulfide [periplasm] + water [periplasm] | several | - | EBJKCNLA_00979 and EBJKCNLA_00978 | -
NADH dehydrogenase (demethylmenaquinone-8 & 3 protons) (periplasm) | 2-demethylmenaquinone-8 [cytosol] + 4 hydron [cytosol] + NADH(2-) [cytosol] -> 2-demethylmenaquinol-8 [cytosol] + 3 hydron [periplasm] + NAD(1-) [cytosol] | several | 1.6.5.3 | EBJKCNLA_00503 and EBJKCNLA_00505 and EBJKCNLA_00498 and EBJKCNLA_00500 and EBJKCNLA_00504 and EBJKCNLA_00494 and EBJKCNLA_00506 and EBJKCNLA_00495 and EBJKCNLA_00499 and EBJKCNLA_00501 and EBJKCNLA_00496 and EBJKCNLA_00502 and EBJKCNLA_00497 | -
NAD(P) transhydrogenase (periplasm) | 2 hydron [periplasm] + NADH(2-) [cytosol] + NADP(3-) [cytosol] -> 2 hydron [cytosol] + NAD(1-) [cytosol] + NADPH(4-) [cytosol] | several | 1.6.1.1 | EBJKCNLA_01254 and EBJKCNLA_01253 | -
NADH dehydrogenase (menaquinone-8 & 0 protons) | hydron + menaquinone-8 + NADH(2-) -> menaquinol-8 + NAD(1-) | cytosol | - | EBJKCNLA_01851 or EBJKCNLA_03862 or EBJKCNLA_02981 or EBJKCNLA_02024 | -
Dimethyl sulfoxide reductase (Menaquinol 8) | dimethyl sulfoxide + menaquinol-8 -> dimethyl sulfide + water + menaquinone-8 | cytosol | - | (EBJKCNLA_01292 and EBJKCNLA_01291 and EBJKCNLA_01293 and EBJKCNLA_01294) or (EBJKCNLA_02126 and EBJKCNLA_02125 and EBJKCNLA_02127) | -
glycerol-3-phosphate dehydrogenase (menaquinone-8) | sn-glycerol 3-phosphate(2-) + menaquinone-8 -> glycerone phosphate(2-) + menaquinol-8 | cytosol | - | EBJKCNLA_00538 and EBJKCNLA_00539 and EBJKCNLA_00540 | -
Trimethylamine N-oxide reductase (menaquinol 8) | hydron + menaquinol-8 + trimethylamine N-oxide -> water + menaquinone-8 + trimethylammonium | cytosol | - | (EBJKCNLA_02126 and EBJKCNLA_02125 and EBJKCNLA_02127) or (EBJKCNLA_01292 and EBJKCNLA_01291 and EBJKCNLA_01293 and EBJKCNLA_01294) | -
Hydrogenase (menaquinone8: 2 protons) (periplasm) | dihydrogen [cytosol] + 2 hydron [cytosol] + menaquinone-8 [cytosol] -> 2 hydron [periplasm] + menaquinol-8 [cytosol] | several | - | (EBJKCNLA_02049 and EBJKCNLA_02048 and EBJKCNLA_02050) or (EBJKCNLA_04627 and EBJKCNLA_04624 and EBJKCNLA_04625 and EBJKCNLA_04626) | -
Trimethylamine N-oxide reductase (menaquinol 8) (periplasm) | hydron [periplasm] + menaquinol-8 [cytosol] + trimethylamine N-oxide [periplasm] -> water [periplasm] + menaquinone-8 [cytosol] + trimethylammonium [periplasm] | several | - | (EBJKCNLA_02033 and EBJKCNLA_02034) or (EBJKCNLA_00979 and EBJKCNLA_00978) | -
L-Lactate dehydrogenase (menaquinone) | (S)-lactate + menaquinone-8 -> menaquinol-8 + pyruvate | cytosol | 1.1.2.3 | (EBJKCNLA_02718 and EBJKCNLA_02716 and EBJKCNLA_02717) or EBJKCNLA_04022 | -
Dimethyl sulfoxide reductase (Menaquinol 8) (periplasm) | dimethyl sulfoxide [periplasm] + menaquinol-8 [cytosol] -> dimethyl sulfide [periplasm] + water [periplasm] + menaquinone-8 [cytosol] | several | - | EBJKCNLA_00979 and EBJKCNLA_00978 | -
NADPH Quinone Reductase (Menaquinone-8) | hydron + menaquinone-8 + NADPH(4-) -> menaquinol-8 + NADP(3-) | cytosol | - | EBJKCNLA_04595 | -
cytochrome oxidase bd (menaquinol-8: 2 protons) (periplasm) | 2 hydron [cytosol] + menaquinol-8 [cytosol] + 0.5 dioxygen [cytosol] -> water [cytosol] + 2 hydron [periplasm] + menaquinone-8 [cytosol] | several | - | EBJKCNLA_02044 and EBJKCNLA_02043 | -
NADH dehydrogenase (menaquinone-8 & 3 protons) (periplasm) | 4 hydron [cytosol] + menaquinone-8 [cytosol] + NADH(2-) [cytosol] -> 3 hydron [periplasm] + menaquinol-8 [cytosol] + NAD(1-) [cytosol] | several | 1.6.5.3 | EBJKCNLA_00503 and EBJKCNLA_00505 and EBJKCNLA_00498 and EBJKCNLA_00500 and EBJKCNLA_00504 and EBJKCNLA_00494 and EBJKCNLA_00506 and EBJKCNLA_00495 and EBJKCNLA_00499 and EBJKCNLA_00501 and EBJKCNLA_00496 and EBJKCNLA_00502 and EBJKCNLA_00497 | -
quinol monooxygenase (menaquinol 8) | menaquinol-8 + 2 dioxygen -> 2 hydron + menaquinone-8 + 2 superoxide | cytosol | - | EBJKCNLA_04594 | -
nitrite Reductase (NADH) | 5 hydron + 3 NADH(2-) + nitrite -> 2 water + 3 NAD(1-) + ammonium | cytosol | 1.7.1.15, 1.7.1.4 | EBJKCNLA_04285 and EBJKCNLA_04286 | -
NAD transhydrogenase | NAD(1-) + NADPH(4-) -> NADH(2-) + NADP(3-) | cytosol | 1.6.1.1, 1.6.1.2, 1.6.1.3 | EBJKCNLA_03599 | -
NADH dehydrogenase (ubiquinone-8 ) | hydron + NADH(2-) + ubiquinone-8 -> NAD(1-) + ubiquinol-8 | cytosol | - | EBJKCNLA_01851 or EBJKCNLA_02981 or EBJKCNLA_03862 or EBJKCNLA_02024 | -
NADH dehydrogenase (ubiquinone-8 & 3 protons) (periplasm) | 4 hydron [cytosol] + NADH(2-) [cytosol] + ubiquinone-8 [cytosol] -> 3 hydron [periplasm] + NAD(1-) [cytosol] + ubiquinol-8 [cytosol] | several | 1.6.5.3 | EBJKCNLA_04819 | -
cytochrome oxidase bd (ubiquinol-8: 2 protons) (periplasm) | 2 hydron [cytosol] + 0.5 dioxygen [cytosol] + ubiquinol-8 [cytosol] -> water [cytosol] + 2 hydron [periplasm] + ubiquinone-8 [cytosol] | several | - | (EBJKCNLA_02044 and EBJKCNLA_02043) or (EBJKCNLA_02299 and EBJKCNLA_02300 and EBJKCNLA_02298) | -
NADPH Quinone Reductase (Ubiquinone-8) | hydron + NADPH(4-) + ubiquinone-8 -> NADP(3-) + ubiquinol-8 | cytosol | - | EBJKCNLA_04595 | -
hydrogenase (ubiquinone-8: 2 protons) (periplasm) | dihydrogen [cytosol] + 2 hydron [cytosol] + ubiquinone-8 [cytosol] -> 2 hydron [periplasm] + ubiquinol-8 [cytosol] | several | - | (EBJKCNLA_02049 and EBJKCNLA_02048 and EBJKCNLA_02050) or (EBJKCNLA_04627 and EBJKCNLA_04624 and EBJKCNLA_04625 and EBJKCNLA_04626) or (EBJKCNLA_00088 and EBJKCNLA_00087 and EBJKCNLA_00086 and EBJKCNLA_00090 and EBJKCNLA_00089 and EBJKCNLA_00091) | -
cytochrome oxidase bo3 (ubiquinol-8: 4 protons) (periplasm) | 4 hydron [cytosol] + 0.5 dioxygen [cytosol] + ubiquinol-8 [cytosol] -> water [cytosol] + 4 hydron [periplasm] + ubiquinone-8 [cytosol] | several | - | EBJKCNLA_02591 and EBJKCNLA_02592 and EBJKCNLA_02594 and EBJKCNLA_02593 | -
formate dehydrogenase (quinone-8) (periplasm) | formate [periplasm] + 2 hydron [cytosol] + ubiquinone-8 [cytosol] -> carbon dioxide [periplasm] + hydron [periplasm] + ubiquinol-8 [cytosol] | several | - | (EBJKCNLA_03676 and EBJKCNLA_03674 and EBJKCNLA_03677) or (EBJKCNLA_01457 and EBJKCNLA_01454 and EBJKCNLA_01455) | -
Formate Dehydrogenase (menaquinone-8) (periplasm) | formate [periplasm] + 2 hydron [cytosol] + menaquinone-8 [cytosol] -> carbon dioxide [periplasm] + hydron [periplasm] + menaquinol-8 [cytosol] | several | - | (EBJKCNLA_01457 and EBJKCNLA_01454 and EBJKCNLA_01455) or (EBJKCNLA_03676 and EBJKCNLA_03674 and EBJKCNLA_03677) | -
pyruvate oxidase | water + pyruvate + ubiquinone-8 -> acetate + carbon dioxide + ubiquinol-8 | cytosol | - | EBJKCNLA_02151 | -
Glucose dehydrogenase (ubiquinone-8 as acceptor) (periplasm) | D-glucopyranose [periplasm] + water [periplasm] + ubiquinone-8 [cytosol] -> D-gluconate [periplasm] + hydron [periplasm] + ubiquinol-8 [cytosol] | several | - | EBJKCNLA_02902 or EBJKCNLA_02186 | -
L-Lactate dehydrogenase (ubiquinone) | (S)-lactate + ubiquinone-8 -> pyruvate + ubiquinol-8 | cytosol | 1.1.2.3 | (EBJKCNLA_02716 and EBJKCNLA_02718 and EBJKCNLA_02717) or EBJKCNLA_04022 | -
D-lactate dehydrogenase | (R)-lactate + ubiquinone-8 -> pyruvate + ubiquinol-8 | cytosol | - | EBJKCNLA_00652 | -
quinol monooxygenase (Ubiquinol-8) | 2 dioxygen + ubiquinol-8 -> 2 hydron + 2 superoxide + ubiquinone-8 | cytosol | - | EBJKCNLA_04594 | -
succinate dehydrogenase (irreversible) | ubiquinone-8 + succinate(2-) -> fumarate(2-) + ubiquinol-8 | cytosol | - | EBJKCNLA_02324 and EBJKCNLA_02323 and EBJKCNLA_02322 and EBJKCNLA_02321 | -

Genes: EBJKCNLA_00538, EBJKCNLA_00539, EBJKCNLA_00540, EBJKCNLA_04229, EBJKCNLA_02151, EBJKCNLA_01851, EBJKCNLA_02024, EBJKCNLA_02981, EBJKCNLA_03862, EBJKCNLA_01292, EBJKCNLA_01291, EBJKCNLA_01293, EBJKCNLA_01294, EBJKCNLA_02126, EBJKCNLA_02125, EBJKCNLA_02127, EBJKCNLA_02990, EBJKCNLA_02992, EBJKCNLA_03599, EBJKCNLA_04285, EBJKCNLA_04286, EBJKCNLA_01254, EBJKCNLA_01253, EBJKCNLA_02033, EBJKCNLA_02034, EBJKCNLA_00979, EBJKCNLA_00978, EBJKCNLA_03840, EBJKCNLA_03848, EBJKCNLA_03846, EBJKCNLA_03844, EBJKCNLA_03845, EBJKCNLA_03847, EBJKCNLA_03841, EBJKCNLA_03843, EBJKCNLA_03842, EBJKCNLA_02902, EBJKCNLA_02186, EBJKCNLA_02049, EBJKCNLA_02048, EBJKCNLA_02050, EBJKCNLA_04627, EBJKCNLA_04624, EBJKCNLA_04625, EBJKCNLA_04626, EBJKCNLA_02044, EBJKCNLA_02043, EBJKCNLA_02299, EBJKCNLA_02300, EBJKCNLA_02298, EBJKCNLA_02718, EBJKCNLA_02716, EBJKCNLA_02717, EBJKCNLA_04022, EBJKCNLA_04595, EBJKCNLA_00288, EBJKCNLA_00652, EBJKCNLA_04594, EBJKCNLA_00088, EBJKCNLA_00087, EBJKCNLA_00086, EBJKCNLA_00090, EBJKCNLA_00089, EBJKCNLA_00091, EBJKCNLA_02591, EBJKCNLA_02592, EBJKCNLA_02594, EBJKCNLA_02593, EBJKCNLA_02324, EBJKCNLA_02323, EBJKCNLA_02322, EBJKCNLA_02321, EBJKCNLA_04819, EBJKCNLA_00503, EBJKCNLA_00505, EBJKCNLA_00498, EBJKCNLA_00500, EBJKCNLA_00504, EBJKCNLA_00494, EBJKCNLA_00506, EBJKCNLA_00495, EBJKCNLA_00499, EBJKCNLA_00501, EBJKCNLA_00496, EBJKCNLA_00502, EBJKCNLA_00497, EBJKCNLA_02991, EBJKCNLA_02989, EBJKCNLA_03676, EBJKCNLA_03674, EBJKCNLA_03677, EBJKCNLA_01457, EBJKCNLA_01454, EBJKCNLA_01455